One subsystem of AGORA2 Klebsiella pneumoniae VAKPC309, a genome-scale metabolic model of Klebsiella pneumoniae VAKPC309, version 2.01: 19 reactions and 48 genes.
Reactions are grouped by the subsystem they have in other AGORA2 strains.

- 2-Hydroxy-3-oxoadipate + CO2 <-> 2-Oxoglutarate + glyoxylate + H+ in the cytoplasm. 2-Hydroxy-3-oxoadipate glyoxylate-lyase (carboxylating), encoded by HK50_RS13665.
- glyoxylate + H2O + NAD+ -> 2 H+ + NADH + oxalate(2-) in the cytoplasm. Glyoxylate Oxidase, encoded by WP_002915818.1 or HK50_RS17430 or HK50_RS09060 or WP_002901243.1 or WP_004151568.1 or HK50_RS14820 or WP_004152003.1 or WP_004150814.1 or WP_004151779.1 or WP_004151810.1 or WP_004151035.1. MetaNetX MNXR100304.
- CoA + H+ + L-malate <-> Acetyl-CoA + glyoxylate + H2O in the cytoplasm. Glyoxylate synthase, reversible (EC 2.3.3.9), encoded by 1284832.3.1323_44.peg. MetaNetX MNXR3388.
- glyoxylate + H+ + NADH -> glycolate + NAD+ in the cytoplasm. Glycolate dehydrogenase (NAD) (EC 1.1.1.26), encoded by WP_002901726.1 and unknown gene. MetaNetX MNXR2759.
- glyoxylate + H+ + NADPH -> glycolate + NADP+ in the cytoplasm. Glycolate Dehydrogenase (NADP) (EC 1.1.1.79), encoded by WP_002901726.1 and unknown gene. Rhea 10995; KEGG R00465; MetaNetX MNXR100332.
- DMF|N,N-Dimethylmethanamide|N,N-Dimethylformamide + H2O <-> Dimethylamine + Formate in the cytoplasm. N,N-Dimethylformamide amidohydrolase, encoded by HK50_RS04300.
- Formate + NAD+ -> CO2 + NADH in the cytoplasm. Formate Dehydrogenase (EC 1.2.1.2), encoded by HK50_RS07200 or HK50_RS07190 or HK50_RS07185 or HK50_RS07195 or HK50_RS18260 or HK50_RS26140 or HK50_RS26135 or HK50_RS26150 or HK50_RS26145 or HK50_RS26130. Rhea 15988; KEGG R00519; MetaNetX MNXR99475.
- Formamide + H2O -> Formate + Ammonium in the cytoplasm. formamidase (EC 3.5.1.49), no gene assigned.
- glycolaldehyde + H2O + NAD+ -> glycolate + 2 H+ + NADH in the cytoplasm. Glycolaldehyde Dehydrogenase (EC 1.2.1.21), encoded by HK50_RS06015. Rhea 20004; KEGG R01333; MetaNetX MNXR100060.
- CO2 + glycolaldehyde -> H+ + 3-hydroxypyruvate in the cytoplasm. Glycoaldehyde:CO2 ligase (EC 4.1.1.40), encoded by HK50_RS14705 or WP_004143067.1 or WP_002916291.1 or HK50_RS03245 or HK50_RS08820 or WP_002882947.1 or HK50_RS11375. MetaNetX MNXR3013.
- 3-hydroxypyruvate <-> 2-Hydroxy-3-oxopropanoate in the cytoplasm. hydroxypyruvate isomerase (EC 5.3.1.22), encoded by HK50_RS13545. MetaNetX MNXR3014.
- 2-Hydroxy-3-oxopropanoate + H+ + NADH -> D-glycerate + NAD+ in the cytoplasm. tartronate semialdehyde reductase irreversible, encoded by HK50_RS21245 or WP_002917952.1 or HK50_RS21245 or WP_002917952.1.
- ATP + D-glycerate -> D-Glycerate 2-phosphate + ADP + H+ in the cytoplasm. Glycerate Kinase (EC 2.7.1.165, 2.7.1.31), encoded by HK50_RS12360 or WP_002907739.1 or HK50_RS19495. KEGG R08572; MetaNetX MNXR100329.
- H+ + L-tartrate <-> CO2 + D-glycerate in the cytoplasm. (R,R)-tartrate carboxy-lyase (D-glycerate-forming) (EC 4.1.1.73), encoded by (HK50_RS01620 or HK50_RS25010) and (HK50_RS01620 or HK50_RS25010). MetaNetX MNXR93735.
- 2-Hydroxy-3-oxopropanoate + H+ + NADPH <-> D-glycerate + NADP+ in the cytoplasm. tartronate semialdehyde reductase, NADP (EC 1.1.1.60), encoded by HK50_RS21245 or WP_002917952.1 or HK50_RS21245 or WP_002917952.1. MetaNetX MNXR6034.
- H+ + (S)-lactaldehyde + NADH <-> (S)-propane-1,2-diol + NAD+ in the cytoplasm. lacaldehyde reductase (S-propane-1,2-diol forming) (EC 1.1.1.77), encoded by HK50_RS25955 or WP_004151075.1 or WP_002882871.1 or WP_004151075.1 or WP_002882871.1 or HK50_RS25955. Rhea 15936; KEGG R02258; MetaNetX MNXR95714.
- 2-phosphonatoglycolate(3-) + H2O -> glycolate + phosphate in the cytoplasm. Phosphoglycolate Phosphatase (EC 3.1.3.18), encoded by WP_002920257.1 or HK50_RS22120. MetaNetX MNXR4193.
- NAD+ + L-tartrate <-> H+ + NADH + Oxaloglycolate in the cytoplasm. tartrate dehydrogenase (EC 1.1.1.93), encoded by ((HK50_RS25010 or HK50_RS01620) and (HK50_RS25010 or HK50_RS01620)) or WP_002901724.1 or WP_002898577.1 or HK50_RS25010 or HK50_RS01620. MetaNetX MNXR93883.
- NAD+ + meso-Tartrate <-> H+ + NADH + Oxaloglycolate in the cytoplasm. meso-Tartaric acid:NAD+ oxidoreductase (EC 1.1.1.93), encoded by ((HK50_RS25010 or HK50_RS01620) and (HK50_RS01620 or HK50_RS25010)) or HK50_RS25010 or WP_002898577.1 or WP_002901724.1 or HK50_RS01620. MetaNetX MNXR7120.

Genes: HK50_RS13665, HK50_RS04300, HK50_RS07200, HK50_RS07190, HK50_RS07185, HK50_RS07195, HK50_RS18260, HK50_RS26140, HK50_RS26135, HK50_RS26150, HK50_RS26145, HK50_RS26130, HK50_RS06015, HK50_RS14705, WP_004143067.1, WP_002916291.1, HK50_RS03245, HK50_RS08820, WP_002882947.1, HK50_RS11375, WP_002915818.1, HK50_RS17430, HK50_RS09060, WP_002901243.1, WP_004151568.1, HK50_RS14820, WP_004152003.1, WP_004150814.1, WP_004151779.1, WP_004151810.1, WP_004151035.1, 1284832.3.1323_44.peg, HK50_RS12360, WP_002907739.1, HK50_RS19495, WP_002901726.1, HK50_RS13545, HK50_RS25955, WP_004151075.1, WP_002882871.1, WP_002920257.1, HK50_RS22120, HK50_RS01620, HK50_RS25010, WP_002901724.1, WP_002898577.1, HK50_RS21245, WP_002917952.1

Subsystem: Glyoxylate and dicarboxylate metabolism